One subsystem of AGORA2 Streptococcus mutans U138, a genome-scale metabolic model of Streptococcus mutans U138, version 2.01: 5 reactions and 8 genes.

reaction | equation | compartment | EC | gene rule | PMID
Alanyl Aminopeptidase (Cys-Gly) | L-cysteinylglycine + H2O -> L-cysteine + Glycine | cytosol | 3.4.11.1, 3.4.11.2, 3.4.11.23, 3.4.13.-, 3.4.13.18 | (SMU60_RS09455 or WP_002262966.1) or SMU60_RS02210 or SMU60_RS01480 | -
Gamma-Glutamylcysteine Synthetase | ATP + L-cysteine + L-glutamate -> ADP + gamma-L-Glutamyl-L-cysteine + H+ + phosphate | cytosol | 6.3.2.2 | SMU60_RS04465 | -
Glutathione Synthetase | ATP + gamma-L-Glutamyl-L-cysteine + Glycine -> ADP + Reduced glutathione + H+ + phosphate | cytosol | 6.3.2.3 | SMU60_RS04465 | -
glutathione disulfide reductase | 2 Reduced glutathione + NADP+ <-> Oxidized glutathione + H+ + NADPH | cytosol | 1.8.1.7 | SMU60_RS01985 or WP_002282543.1 | -
trypanothione:hydroperoxide oxidoreductase | N1,N8-Bis(glutathionyl)spermidine + Hydroperoxide <-> H2O + ROH + Trypanothione disulfide | cytosol | - | ahpC [WP_002263620.1] | -

Subsystem: Glutathione metabolism